Fluorobenzoate degradation in Bacillus cereus HuB2 9
Subsystem of AGORA2 Bacillus cereus HuB2 9, a genome-scale metabolic model of Bacillus cereus HuB2 9, version 2.01. It holds 3 reactions and 1 gene.

1. 3-fluorocyclohexadiene-cis,cis-1,2-diol-1-carboxylate:NAD+oxidoreductase (decarboxylating)
   3-Fluorocyclohexadiene-cis,cis-1,2-diol-1-carboxylate + NAD+ => 3-Fluorocatechol + CO2 + NADH  (cytosol)
   Genes: WP_000991101.1

2. 4-fluorocyclohexadiene-cis,cis-1,2-diol-1-carboxylate:NAD+oxidoreductase (decarboxylating)
   4-Fluorocyclohexadiene-cis,cis-1,2-diol-1-carboxylate + NAD+ <=> 4-Fluorocatechol + CO2 + NADH  (cytosol)
   Genes: WP_000991101.1

3. 5-Fluorocyclohexadiene-cis,cis-1,2-diol-1-carboxylate:NAD+oxidoreductase (decarboxylating)
   5-Fluorocyclohexadiene-cis,cis-1,2-diol-1-carboxylate + NAD+ <=> 4-Fluorocatechol + CO2 + NADH  (cytosol)
   Genes: WP_000991101.1